Aminoacyl-tRNA biosynthesis - Pseudomonas ogarae F113
KEGG pathway pfe00970
Organism: Pseudomonas ogarae F113 (Prokaryotes > Bacteria > other Gammaproteobacteria > Pseudomonas)
Projected from a reference pathway through KEGG orthologs, so not all of it need apply to this organism.
Class: Genetic Information Processing > Translation

## Reactions
L-Asparaginyl-tRNA(Asn) => L-Aspartyl-tRNA(Asn). L-Asparaginyl-tRNA(Asn) + L-Glutamate + Orthophosphate + ADP <=> L-Aspartyl-tRNA(Asn) + L-Glutamine + ATP + H2O (R04212, EC 6.3.5.6). Catalysed by aspartyl-tRNA(Asn)/glutamyl-tRNA(Gln) amidotransferase subunit B: gatB (PSF113_0920).
Glutaminyl-tRNA => L-Glutamyl-tRNA(Gln). Glutaminyl-tRNA + L-Glutamate + Orthophosphate + ADP <=> L-Glutamyl-tRNA(Gln) + L-Glutamine + ATP + H2O (R03905, EC 6.3.5.7). Catalysed by aspartyl-tRNA(Asn)/glutamyl-tRNA(Gln) amidotransferase subunit B: gatB.
L-Glutamate => L-Glutamyl-tRNA(Glu). tRNA(Glu) + L-Glutamate + ATP <=> L-Glutamyl-tRNA(Glu) + Diphosphate + AMP (R05578, EC 6.1.1.17). Catalysed by glutamyl-tRNA synthetase: gltX (PSF113_1892).

## Other genes on the map
trnA (PSF113_0155): tRNA-Ala [K14218]
trnA2 (PSF113_0708): tRNA-Ala [K14218]
trnA3 (PSF113_1818): tRNA-Ala [K14218]
trnA4 (PSF113_1893): tRNA-Ala [K14218]
trnA5 (PSF113_1895): tRNA-Ala [K14218]
trnA7 (PSF113_4964): tRNA-Ala [K14218]
trnA8 (PSF113_5319): tRNA-Ala [K14218]
trnR (PSF113_0175): tRNA-Arg [K14219]
trnR2 (PSF113_3921): tRNA-Arg [K14219]
trnR3 (PSF113_4469): tRNA-Arg [K14219]
trnR4 (PSF113_4475): tRNA-Arg [K14219]
trnR5 (PSF113_4476): tRNA-Arg [K14219]
trnN (PSF113_1888): tRNA-Asn [K14220]
trnN2 (PSF113_5021): tRNA-Asn [K14220]
trnD (PSF113_1921): tRNA-Asp [K14221]
trnD2 (PSF113_1922): tRNA-Asp [K14221]
trnD3 (PSF113_4369): tRNA-Asp [K14221]
trnD4 (PSF113_4371): tRNA-Asp [K14221]
trnC (PSF113_2643): tRNA-Cys [K14222]
trnQ (PSF113_4931): tRNA-Gln [K14223]
trnE (PSF113_1894): tRNA-Glu [K14224]
trnE2 (PSF113_1896): tRNA-Glu [K14224]
trnE3 (PSF113_4201): tRNA-Glu [K14224]
trnE4 (PSF113_4203): tRNA-Glu [K14224]
trnG (PSF113_1387): tRNA-Gly [K14225]
trnG2 (PSF113_3287): tRNA-Gly [K14225]
trnG3 (PSF113_4200): tRNA-Gly [K14225]
trnG4 (PSF113_4202): tRNA-Gly [K14225]
trnG5 (PSF113_5312): tRNA-Gly [K14225]
trnH (PSF113_3920): tRNA-His [K14226]
trnI (PSF113_0154): tRNA-Ile [K14227]
trnI2 (PSF113_0707): tRNA-Ile [K14227]
trnI3 (PSF113_1817): tRNA-Ile [K14227]
trnI4 (PSF113_4965): tRNA-Ile [K14227]
trnI5 (PSF113_5320): tRNA-Ile [K14227]
trnL (PSF113_0570): tRNA-Leu [K14228]
trnL2 (PSF113_0571): tRNA-Leu [K14228]
trnL3 (PSF113_0866): tRNA-Leu [K14228]
trnL4 (PSF113_1001): tRNA-Leu [K14228]
trnL5 (PSF113_2644): tRNA-Leu [K14228]
trnL6 (PSF113_3919): tRNA-Leu [K14228]
trnK (PSF113_4605): tRNA-Lys [K14229]
trnK2 (PSF113_5019): tRNA-Lys [K14229]
trnM (PSF113_0867): tRNA-Met [K14230]
trnM2 (PSF113_1210): tRNA-Met [K14230]
trnM3 (PSF113_1211): tRNA-Met [K14230]
trnM4 (PSF113_4942): tRNA-Met [K14230]
trnM5 (PSF113_5373): tRNA-Met [K14230]
trnF (PSF113_0339): tRNA-Phe [K14231]
trnP (PSF113_2024): tRNA-Pro [K14232]
trnP2 (PSF113_5018): tRNA-Pro [K14232]
trnP3 (PSF113_5020): tRNA-Pro [K14232]
tRNA-Xxx (PSF113_1426): tRNA-OTHER [K14233]
trnS (PSF113_2654): tRNA-Ser [K14233]
trnS2 (PSF113_4095): tRNA-Ser [K14233]
trnS3 (PSF113_4477): tRNA-Ser [K14233]
trnT (PSF113_0327): tRNA-Thr [K14234]
trnT2 (PSF113_0875): tRNA-Thr [K14234]
trnT3 (PSF113_5311): tRNA-Thr [K14234]
trnW (PSF113_5309): tRNA-Trp [K14235]
trnY (PSF113_5313): tRNA-Tyr [K14236]
trnV (PSF113_1920): tRNA-Val [K14237]
trnV2 (PSF113_1924): tRNA-Val [K14237]
trnV3 (PSF113_4370): tRNA-Val [K14237]
trnV4 (PSF113_4372): tRNA-Val [K14237]
PSF113_0816: Aspartyl-tRNA(Asn) amidotransferase subunit
PSF113_0921: Aspartyl-tRNA(Asn) amidotransferase subunit A, Glutamyl-tRNA(Gln) amidotransferase subunit
PSF113_3605: Asp-tRNAAsn/Glu-tRNAGln amidotransferase
PSF113_0922: Aspartyl-tRNA(Asn) amidotransferase subunit C, Glutamyl-tRNA(Gln) amidotransferase subunit
